One subsystem of m9-EX_glc_e:3.72-EX_fru_e:0.66Context_Model (extrevaro/e-merlin), a genome-scale metabolic model of Pseudomonas putida KT2440: 22 reactions and 27 genes.
The model file names no subsystems; reactions are grouped by the subsystem or pathway that their identifiers have in BiGG, VMH, KEGG or MetaCyc, so a group may be only a fragment of its pathway.

- 3,4-Dihydroxy-trans-cinnamate + ATP C10H12N5O13P3 + CoA => AMP C10H12N5O7P + Caffeoyl-CoA + Diphosphate in the cytosol. Feruloyl coenzyme A synthetase  AMP forming (EC 6.2.1.12), encoded by PP_3356.
- Caffeoyl-CoA + H2O => 3,4-dihydroxybenzaldehyde + Acetyl-CoA in the cytosol. Enoyl CoA hydratasealdolase, encoded by PP_3358.
- 3,4-dihydroxybenzaldehyde + H2O + NAD+ => 3,4-Dihydroxybenzoate + 2 H+ + NADH in the cytosol. Vanillin NAD oxidoreductase  34dhbald, encoded by PP_3357.
- 3,4-Dihydroxybenzoate + O2 => Cis,cis-Butadiene-1,2,4-tricarboxylate + 2 H+ in the cytosol. Protocatechuate 3 4 dioxygenase (EC 1.13.11.3), encoded by PP_4655 and PP_4656.
- Cis,cis-Butadiene-1,2,4-tricarboxylate + H+ => 4-Carboxymuconolactone in the cytosol. 3 carboxy cis cis muconate cycloisomerase (EC 5.5.1.2), encoded by PP_1379.
- 4-Carboxymuconolactone + H+ => 5-Oxo-4,5-dihydrofuran-2-acetate + CO2 in the cytosol. 4-CARBOXYMUCONOLACTONE-DECARBOXYLASE-RXN (EC 4.1.1.44), encoded by PP_1381 or PP_3648.
- Mucolactone <=> 5-Oxo-4,5-dihydrofuran-2-acetate in the cytosol. Mucolactone isomerase (EC 5.3.3.4), encoded by PP_3714.
- 5-Oxo-4,5-dihydrofuran-2-acetate + H2O => 3-Oxoadipate + H+ in the cytosol. 3-oxoadipate enol-lactone hydrolase (EC 3.1.1.24), encoded by PP_1380.
- 3-Oxoadipate + Succinyl-CoA => 3-Oxoadipyl-CoA + Succinate in the cytosol. 3-oxoadipate CoA-transferase (EC 2.8.3.6), encoded by PP_3951 and PP_3952.
- 3-Dehydroshikimate => 3,4-Dihydroxybenzoate + H2O in the cytosol. Dehydroshikimate dehydratase (EC 4.2.1.118), encoded by PP_2554.
- Benzoate + H+ + O2 + NADH => Cis-1,2-Dihydroxycyclohexa-3,5-diene-1-carboxylate + NAD+ in the cytosol. Benzoate 1,2-dioxygenase (EC 1.14.12.10), encoded by (PP_3161 and PP_3162 and PP_3163) or (pWW0_100 and pWW0_101 and pWW0_102).
- Cis-1,2-Dihydroxycyclohexa-3,5-diene-1-carboxylate + NAD+ => CO2 + Catechol + NADH in the cytosol. 1,2-dihydrodihydroxybenzoate dehydrogenase (EC 1.3.1.25), encoded by PP_3164 or pWW0_099.
- Catechol + O2 => Cis,cis-Muconate + 2 H+ in the cytosol. Catechol 1,2-dioxygenase; (EC 1.13.11.1), encoded by PP_3166 or PP_3713.
- Cis,cis-Muconate + H+ <=> Mucolactone in the cytosol. Muconate cycloisomerase (EC 5.5.1.1), encoded by PP_3715.
- Coniferol + NAD+ => Coniferyl aldehyde + H+ + NADH in the cytosol. Coniferyl alcohol dehydrogenase, encoded by PP_2426.
- Coniferyl aldehyde + H2O + NAD+ => Ferulate + 2 H+ + NADH in the cytosol. Coniferyl aldehyde dehydrogenase (EC 1.2.1.68), encoded by PP_5120.
- ATP C10H12N5O13P3 + CoA + Ferulate => AMP C10H12N5O7P + Feruloyl-CoA + Diphosphate in the cytosol. Feruloyl coenzyme A synthetase  AMP forming (EC 6.2.1.12, 6.2.1.34), encoded by PP_3356.
- Feruloyl-CoA + H2O => Acetyl-CoA + Vanillin in the cytosol. Enoyl coa hydratasealdolase (EC 4.1.2.41), encoded by PP_3358.
- H2O + NAD+ + Vanillin => 2 H+ + NADH + Vanillate in the cytosol. VanillinNAD oxidoreductase (EC 1.2.1.67), encoded by PP_3357.
- Trans 4 Hydroxycinnamate C9H7O3 + ATP C10H12N5O13P3 + CoA => P coumaroyl CoA C30H38N7O18P3S1 + AMP C10H12N5O7P + Diphosphate in the cytosol. 4-Coumarate:Coa Ligase (AMP-Forming) (EC 6.2.1.12), encoded by PP_3356.
- P coumaroyl CoA C30H38N7O18P3S1 + H2O => 4-Hydroxybenzaldehyde + Acetyl-CoA in the cytosol. Enoyl CoA hydratasealdolase, encoded by PP_3358.
- 4-Hydroxybenzoate + H+ + O2 + NADPH => 3,4-Dihydroxybenzoate + H2O + NADP+ in the cytosol. 4 hydroxybenzoate NADPHoxygen oxidoreductase  3 hydroxylating (EC 1.14.13.2, 1.14.13.33), encoded by PP_3537.

Subsystem: Aromatic Compounds Degradation, B Ketoadipate pathway